Amino sugar and nucleotide sugar metabolism - Chlamydia trachomatis L2b/CV204
KEGG pathway ctrv00520
Organism: Chlamydia trachomatis L2b/CV204 (Prokaryotes > Bacteria > Chlamydiota > Chlamydia)
Derived from the reference map by orthology, which does not show that the pathway is active here.
Class: Metabolism > Glycan biosynthesis and metabolism

[UDP-GlcNAc biosynthesis, prokaryotes, Fru-6P => UDP-GlcNAc (module M00909, complete in this genome)]
(1) D-Fructose 6-phosphate => D-Glucosamine 6-phosphate. L-Glutamine + D-Fructose 6-phosphate <=> L-Glutamate + D-Glucosamine 6-phosphate (R00768, EC 2.6.1.16). Catalysed by glutamine---fructose-6-phosphate transaminase (isomerizing): L2BCV204_00868.
(2) D-Glucosamine 6-phosphate <=> alpha-D-Glucosamine 1-phosphate. alpha-D-Glucosamine 1-phosphate <=> D-Glucosamine 6-phosphate (R02060, EC 5.4.2.10). Catalysed by phosphoglucosamine mutase: L2BCV204_00867.
(3) alpha-D-Glucosamine 1-phosphate => N-Acetyl-alpha-D-glucosamine 1-phosphate. Acetyl-CoA + alpha-D-Glucosamine 1-phosphate <=> CoA + N-Acetyl-alpha-D-glucosamine 1-phosphate (R05332, EC 2.3.1.157). Catalysed by glucosamine-1-phosphate N-acetyltransferase: L2BCV204_00659.
(4) N-Acetyl-alpha-D-glucosamine 1-phosphate => UDP-N-acetyl-alpha-D-glucosamine. UTP + N-Acetyl-alpha-D-glucosamine 1-phosphate <=> Diphosphate + UDP-N-acetyl-alpha-D-glucosamine (R00416, EC 2.7.7.23). Catalysed by UDP-N-acetylglucosamine/UDP-N-acetylgalactosamine diphosphorylase: L2BCV204_00755.

[UDP-MurNAc biosynthesis, Fru-6P => UDP-MurNAc (module M00995, partly present)]
(1) D-Fructose 6-phosphate => D-Glucosamine 6-phosphate. Reaction R00768 (L2BCV204_00868), as in step 1 of module M00909.
(2) D-Glucosamine 6-phosphate <=> alpha-D-Glucosamine 1-phosphate. Reaction R02060 (L2BCV204_00867), as in step 2 of module M00909.
(3) alpha-D-Glucosamine 1-phosphate => N-Acetyl-alpha-D-glucosamine 1-phosphate. Reaction R05332 (L2BCV204_00659), as in step 3 of module M00909.
(4) N-Acetyl-alpha-D-glucosamine 1-phosphate => UDP-N-acetyl-alpha-D-glucosamine. Reaction R00416 (L2BCV204_00755), as in step 4 of module M00909.
(5) UDP-N-acetyl-alpha-D-glucosamine => UDP-N-acetyl-3-(1-carboxyvinyl)-D-glucosamine. Phosphoenolpyruvate + UDP-N-acetyl-alpha-D-glucosamine <=> UDP-N-acetyl-3-(1-carboxyvinyl)-D-glucosamine + Orthophosphate (R00660, EC 2.5.1.7). Catalysed by UDP-N-acetylglucosamine 1-carboxyvinyltransferase: L2BCV204_00474.
(6) UDP-N-acetyl-3-(1-carboxyvinyl)-D-glucosamine => UDP-N-acetylmuramate. UDP-N-acetylmuramate + NAD+ <=> UDP-N-acetyl-3-(1-carboxyvinyl)-D-glucosamine + NADH + H+ (R03191, EC 1.3.1.98). Catalysed by UDP-N-acetylmuramate dehydrogenase: L2BCV204_00884. Alternatively: UDP-N-acetylmuramate + NADP+ <=> UDP-N-acetyl-3-(1-carboxyvinyl)-D-glucosamine + NADPH + H+ (R03192, EC 1.3.1.98). Catalysed by UDP-N-acetylmuramate dehydrogenase: L2BCV204_00884.

[Further reactions]
  N-Acetyl-alpha-D-galactosamine 1-phosphate <=> UDP-N-acetyl-D-galactosamine. UTP + N-Acetyl-alpha-D-galactosamine 1-phosphate <=> Diphosphate + UDP-N-acetyl-D-galactosamine (R10183, EC 2.7.7.83). Catalysed by UDP-N-acetylglucosamine/UDP-N-acetylgalactosamine diphosphorylase: L2BCV204_00755.
  D-Mannose 6-phosphate <=> D-Mannose 1-phosphate (R01818, EC 5.4.2.8). Catalysed by phosphomannomutase: L2BCV204_00300.
  alpha-D-Glucose 6-phosphate <=> beta-D-Fructose 6-phosphate (R02740, EC 5.3.1.9). Catalysed by glucose-6-phosphate isomerase: L2BCV204_00391.
  alpha-D-Glucose 6-phosphate <=> D-Fructose 6-phosphate (R13199, EC 5.3.1.9). Catalysed by glucose-6-phosphate isomerase: L2BCV204_00391.
  D-Glucose 1-phosphate <=> ADP-glucose. ATP + D-Glucose 1-phosphate <=> Diphosphate + ADP-glucose (R00948, EC 2.7.7.27). Catalysed by glucose-1-phosphate adenylyltransferase: L2BCV204_00513.

[Modules complete in this genome]
  UDP-GlcNAc biosynthesis, prokaryotes, Fru-6P => UDP-GlcNAc (M00909)
